D-fructuronate degradation in Phenylobacterium zucineum
Subsystem of Phenylobacterium-zucineum (paromita98/RECONSTRUCTION-OF-GENOME-SCALE-METABOLIC-MODEL), a genome-scale metabolic model of Phenylobacterium zucineum. It holds 7 reactions and 3 genes.

- NAD + D-Mannonate ⇌ H+ + NADH + D-Fructuronate in the cytosol. D-Mannonate:NAD+ 5-oxidoreductase (EC 1.1.1.57), encoded by NC_011144_1_2810449_2811837.
- D-Mannonate → H2O + 2-keto-3-deoxygluconate in the cytosol. D-mannonate hydro-lyase (EC 4.2.1.8), encoded by NC_011144_1_2837121_2838323.
- ATP + 2-keto-3-deoxygluconate → H+ + ADP + 2-Keto-3-deoxy-6-phosphogluconate in the cytosol. ATP:2-dehydro-3-deoxy-D-gluconate 6-phosphotransferase (EC 2.7.1.178, 2.7.1.45), no gene assigned.
- 2-Keto-3-deoxy-6-phosphogluconate ⇌ Pyruvate + Glyceraldehyde3-phosphate in the cytosol. 2-dehydro-3-deoxy-D-gluconate-6-phosphate D-glyceraldehyde-3-phosphate-lyase (EC 4.1.2.55, 4.1.2.14), encoded by NC_011144_1_3684055_3683492.
- 2-Dehydro-3-deoxy-D-galactonate 6-phosphate ⇌ Pyruvate + Glyceraldehyde3-phosphate in the cytosol. 2-dehydro-3-deoxy-D-galactonate-6-phosphate D-glyceraldehyde-3-phosphate-lyase (pyruvate-forming) (EC 4.1.2.55, 4.1.2.14), encoded by NC_011144_1_3684055_3683492.
- (2R)-2-hydroxy-4-oxopentanedioate ⇌ Pyruvate + Glyoxalate in the cytosol. D-4-Hydroxy-2-oxoglutarate glyoxylate-lyase (EC 4.1.2.55, 4.1.2.14), encoded by NC_011144_1_3684055_3683492.
- ATP + 2-keto-3-deoxygluconate → H+ + ADP + 2-Dehydro-3-deoxy-D-galactonate 6-phosphate in the cytosol. ATP:2-dehydro-3-deoxy-D-gluconate 6-phosphotransferase (EC 2.7.1.178, 2.7.1.45), no gene assigned.

Genes: NC_011144_1_3684055_3683492, NC_011144_1_2810449_2811837, NC_011144_1_2837121_2838323